# De Novo Triacylglycerol Biosynthesis TG(a-25:0/a-21:0/12:0) (SMP0039200, PW040104)

Organism: Homo sapiens
Category: Metabolic

## Summary
A triglyceride (TG, triacylglycerol, TAG, or triacylglyceride) is an ester derived from glycerol and three fatty acids. Triglycerides are the main constituents of body fat in humans and other animals, as well as vegetable fat. They are also present in the blood to enable the bidirectional transference of adipose fat and blood glucose from the liver, and are a major component of human skin oils. (Wikipedia) De novo biosynthesis of triglycerides is also known as the phosphatidic acid pathway, and it is mainly associated with the liver and adipose tissue. All membrane-localized enzymes are coloured dark green in the image. First, dihydroxyacetone phosphate (or glycerone phosphate) from glycolysis is used by the cytosolic enzyme glycerol-3-phosphate dehydrogenase [NAD(+)] to synthesize sn-glycerol 3-phosphate. Second, the mitochondrial outer membrane enzyme glycerol-3-phosphate acyltransferase esterifies an acyl-group to the sn-1 position of sn-glycerol 3-phosphate to form 1-acyl-sn-glycerol 3-phosphate (lysophosphatidic acid or LPA). The next three steps are localized to the endoplasmic reticulum membrane. The enzyme 1-acyl-sn-glycerol-3-phosphate acyltransferase converts LPA into phosphatidic acid (1,2-diacyl-sn-glycerol 3-phosphate) by esterifying an acyl-group to the sn-2 position of the glycerol backbone. Next, magnesium-dependent phosphatidate phosphatase catalyzes the conversion of phosphatidic acid into diacylglycerol. Last, the enzyme diacylglycerol O-acyltransferase synthesizes triacylglycerol from diacylglycerol and a fatty acyl-CoA.

## Steps
1. NADH + Dihydroxyacetone phosphate + Hydrogen Ion => NAD + Glycerol 3-phosphate; catalysed by Glycerol-3-phosphate dehydrogenase [NAD(+)], cytoplasmic (GPD1)
2. Anteisopentacosanoyl-CoA + Glycerol 3-phosphate => Coenzyme A + LPA(a-25:0/0:0); catalysed by Glycerol-3-phosphate acyltransferase 1, mitochondrial (GPAM)
3. LPA(a-25:0/0:0) + Anteisoheneicosanoyl-CoA => Coenzyme A + PA(a-25:0/a-21:0); catalysed by 1-acyl-sn-glycerol-3-phosphate acyltransferase alpha (AGPAT1)
4. PA(a-25:0/a-21:0) + Water => DG(a-25:0/a-21:0/0:0) + Phosphate; catalysed by Phosphatidate phosphatase LPIN1 (LPIN1)
5. DG(a-25:0/a-21:0/0:0) + Lauroyl-CoA => Coenzyme A + TG(a-25:0/a-21:0/12:0); catalysed by Diacylglycerol O-acyltransferase 1 (DGAT1)

## Linked pathways
Glycolysis via Dihydroxyacetone phosphate

## Proteins
Glycerol-3-phosphate acyltransferase 1, mitochondrial (GPAM, Q9HCL2); Glycerol-3-phosphate dehydrogenase [NAD(+)], cytoplasmic (GPD1, P21695); 1-acyl-sn-glycerol-3-phosphate acyltransferase alpha (AGPAT1, Q99943); Diacylglycerol O-acyltransferase 1 (DGAT1, O75907); Phosphatidate phosphatase LPIN1 (LPIN1, Q14693)

## Metabolites
Anteisoheneicosanoyl-CoA; Anteisopentacosanoyl-CoA; Coenzyme A; DG(a-25:0/a-21:0/0:0); Dihydroxyacetone phosphate; Glycerol 3-phosphate; Hydrogen Ion; LPA(a-25:0/0:0); Lauroyl-CoA; NAD; NADH; PA(a-25:0/a-21:0); Phosphate; TG(a-25:0/a-21:0/12:0); Water

## References
PMID 18238778, PMID 21873652, PMID 16214399, PMID 8944226, PMID 24549054, PMID 7772607, PMID 14702039, PMID 17974005